AGORA2 Sarcina nov ERR1022371: Vitamin B12 metabolism
Organism: Sarcina nov ERR1022371
24 reactions and 14 genes.

reaction | equation | compartment | EC | gene rule | PMID
Cobinamide adenyltransferase | ATP + Cobinamide + proton <-> Adenosyl cobinamide + triphosphate(5-) | cytosol | 2.5.1.17 | ERR1022371.contigs.RAST.CDS.1330 | -
Adenosyl cobinamide kinase | Adenosyl cobinamide + ATP -> Adenosyl cobinamide phosphate + ADP + proton | cytosol | 2.7.1.156 | ERR1022371.contigs.RAST.CDS.2726 | -
Adenosyl cobinamide phosphate guanyltransferase | Adenosyl cobinamide phosphate + GTP + proton -> Adenosine-GDP-cobinamide + Diphosphate | cytosol | 2.7.1.156 | ERR1022371.contigs.RAST.CDS.2726 | -
Adenosylcobalamin 5-phosphate synthase | Adenosine-GDP-cobinamide + N1-(alpha-D-ribosyl)-5,6-dimethylbenzimidazole -> Adenosylcobalamin + GMP + proton | cytosol | 3.1.3.73 | ERR1022371.contigs.RAST.CDS.2725 | -
Adenosyl cobinamide kinase (GTP) | Adenosyl cobinamide + GTP -> Adenosyl cobinamide phosphate + GDP + proton | cytosol | 2.7.1.156 | ERR1022371.contigs.RAST.CDS.2726 | -
precorrin-8X methylmutase | cobalt-precorrin 8 <-> Cobyrinate | cytosol | 5.4.1.2 | ERR1022371.contigs.RAST.CDS.2551 | -
Oxygen Independent coproporphyrinogen-III oxidase | 2 S-Adenosyl-L-methionine + Coproporphyrinogen III -> 2 Carbon dioxide + 2 5-Deoxyadenosine + 2 L-methionine + Protoporphyrinogen IX | cytosol | 1.3.99.22 | - | -
cob(I)yrinic acid a,c-diamide adenosyltransferase | ATP + Cob(I)yrinate a,c diamide + proton -> Adenosyl cobyrinate diamide + triphosphate(5-) | cytosol | 2.5.1.17 | ERR1022371.contigs.RAST.CDS.1330 | -
adenosylcobyric acid synthase (glutamine-hydrolysing) | Adenosyl cobyrinate diamide + 4 ATP + 4 L-glutamine + 4 Water -> adenosyl-cobyric acid + 4 ADP + 4 L-glutamate + 4 proton + 4 hydrogenphosphate | cytosol | 6.3.5.10 | ERR1022371.contigs.RAST.CDS.2715 | -
adenosylcobinamide-phosphate synthase | adenosyl-cobyric acid + 1-Aminopropan-2-ol + ATP -> Adenosyl cobinamide + ADP + proton + hydrogenphosphate | cytosol | 6.3.1.10 | ERR1022371.contigs.RAST.CDS.2722 | -
adenosylcobinamide-phosphate synthase | adenosyl-cobyric acid + D-1-Aminopropan-2-ol O-phosphate + ATP -> Adenosyl cobinamide phosphate + ADP + proton + hydrogenphosphate | cytosol | 6.3.1.10 | ERR1022371.contigs.RAST.CDS.2722 | -
precorrin-3B C17-methyltransferase | S-Adenosyl-L-methionine + Precorrin 3B -> S-Adenosyl-L-homocysteine + 3 proton + Precorrin 4 | cytosol | 2.1.1.131 | ERR1022371.contigs.RAST.CDS.2544 | -
S adenosyl L methionine precorrin 1 C methyltransferase | S-Adenosyl-L-methionine + Precorrin 1 <-> S-Adenosyl-L-homocysteine + dihydrosirohydrochlorin | cytosol | - | ERR1022371.contigs.RAST.CDS.1004 | -
S adenosyl L methionine uroporphyrinogen III C methyltransferase | S-Adenosyl-L-methionine + Uroporphyrinogen III <-> S-Adenosyl-L-homocysteine + proton + Precorrin 1 | cytosol | - | ERR1022371.contigs.RAST.CDS.1004 | -
precorrin-2 C20-methyltransferase | S-Adenosyl-L-methionine + dihydrosirohydrochlorin -> S-Adenosyl-L-homocysteine + proton + Precorrin 3 A | cytosol | 2.1.1.130 | ERR1022371.contigs.RAST.CDS.2547 | -
precorrin-4 C11-methyltransferase | S-Adenosyl-L-methionine + Precorrin 4 -> S-Adenosyl-L-homocysteine + proton + Precorrin 5 | cytosol | 2.1.1.133 | ERR1022371.contigs.RAST.CDS.2546 | -
precorrin-8X methylmutase | proton + Precorrin 8 -> Hydrogenobyrinate | cytosol | 5.4.1.2 | ERR1022371.contigs.RAST.CDS.2551 | -
alpha-ribazole 5-phosphate phosphatase | N1-(5-Phospho-alpha-D-ribosyl)-5,6-dimethylbenzimidazole + Water -> hydrogenphosphate + N1-(alpha-D-ribosyl)-5,6-dimethylbenzimidazole | cytosol | 3.1.3.- | ERR1022371.contigs.RAST.CDS.2723 | -
sirohydrochlorin cobaltochelatase, irreversible | Co2+ + sirohydrochlorin -> cobalt-precorrin 2 + proton | cytosol | 4.99.1.3 | ERR1022371.contigs.RAST.CDS.2553 | -
precorrin-2 C20-methyltransferase | S-Adenosyl-L-methionine + cobalt-precorrin 2 -> S-Adenosyl-L-homocysteine + cobalt-precorrin 3 + proton | cytosol | 2.1.1.130 | ERR1022371.contigs.RAST.CDS.2547 | -
precorrin-3B C17-methyltransferase | S-Adenosyl-L-methionine + cobalt-precorrin 3 -> S-Adenosyl-L-homocysteine + cobalt-precorrin 4 | cytosol | 2.1.1.131 | ERR1022371.contigs.RAST.CDS.2544 | -
precorrin-4 C11-methyltransferase | S-Adenosyl-L-methionine + cobalt-precorrin 4 -> S-Adenosyl-L-homocysteine + cobalt-precorrin 5 + proton | cytosol | 2.1.1.133 | ERR1022371.contigs.RAST.CDS.2546 | -
sirohydrochlorin ferrochelatase | Fe2+ + sirohydrochlorin -> 3 proton + Siroheme | cytosol | 2.1.1.107, 1.3.1.76, 4.99.1.4 | ERR1022371.contigs.RAST.CDS.2553 or ERR1022371.contigs.RAST.CDS.1002 | -
threonine-phosphate decarboxylase | proton + L-Threonine O-3-phosphate -> D-1-Aminopropan-2-ol O-phosphate + Carbon dioxide | cytosol | 4.1.1.81 | ERR1022371.contigs.RAST.CDS.2721 | -